A KEGG organism pathway
Organism: Xanthomonas oryzae pv. oryzicola CFBP7342 (Prokaryotes > Bacteria > other Gammaproteobacteria > Xanthomonas)
Genes are placed on KEGG's reference pathway by orthology. The organism may not use every step.
Only part of this genome's gene assignments is listed here.

[Reaction sequence 1 (genes listed for only part of it)]
Step 1: Acetyl-CoA + Oxaloacetate <=> Citrate. Citrate + CoA <=> Acetyl-CoA + H2O + Oxaloacetate (R00351, EC 2.3.3.1, 2.3.3.5). Catalysed by citrate synthase: gltA (BE73_18305); 2-methylcitrate synthase: BE73_18495.
Step 2: Citrate <=> cis-Aconitate. Citrate <=> cis-Aconitate + H2O (R01325, EC 4.2.1.3). Catalysed by aconitate hydratase 2 / 2-methylisocitrate dehydratase: BE73_10810; aconitate hydratase A / 2-methylisocitrate dehydratase: acnA (BE73_10795).
Step 3: cis-Aconitate <=> Isocitrate. Isocitrate <=> cis-Aconitate + H2O (R01900, EC 4.2.1.3). Catalysed by aconitate hydratase 2 / 2-methylisocitrate dehydratase: BE73_10810; aconitate hydratase A / 2-methylisocitrate dehydratase: acnA.
Step 4: Isocitrate => Glyoxylate. Reaction R00479.
Step 5: Acetyl-CoA + Glyoxylate => (S)-Malate. Reaction R00472 or R00473 then R10612.
Step 6: (S)-Malate <=> Oxaloacetate. (S)-Malate + NAD+ <=> Oxaloacetate + NADH + H+ (R00342, EC 1.1.1.37). Catalysed by malate dehydrogenase: BE73_19095.

[Further reactions]
Acetyl-CoA => Acetoacetyl-CoA. 2 Acetyl-CoA <=> CoA + Acetoacetyl-CoA (R00238, EC 2.3.1.9). Catalysed by acetyl-CoA C-acetyltransferase: BE73_07005, BE73_22880.
Acetoacetyl-CoA => (R)-3-Hydroxybutanoyl-CoA. (R)-3-Hydroxybutanoyl-CoA + NADP+ <=> Acetoacetyl-CoA + NADPH + H+ (R01977, EC 1.1.1.36). Catalysed by acetoacetyl-CoA reductase: BE73_09960, BE73_17790.
2-Phosphoglycolate => Glycolate. 2-Phosphoglycolate + H2O <=> Glycolate + Orthophosphate (R01334, EC 3.1.3.18). Catalysed by phosphoglycolate phosphatase: BE73_04275, BE73_18060.
Hydrogen peroxide => Oxygen. 2 Hydrogen peroxide <=> Oxygen + 2 H2O (R00009, EC 1.11.1.6). Catalysed by catalase: BE73_01800, BE73_02035, BE73_17070.
Glyoxylate + L-Glutamate => 2-Oxoglutarate + Glycine. Glycine + 2-Oxoglutarate <=> Glyoxylate + L-Glutamate (R00372, EC 2.6.1.-). Catalysed by 2-aminoadipate transaminase: BE73_10705.
Glyoxylate => Glycine. L-Alanine + Glyoxylate <=> Pyruvate + Glycine (R00369, EC 2.6.1.-). Catalysed by 2-aminoadipate transaminase: BE73_10705.
Glycine => L-Serine. 5,10-Methylenetetrahydrofolate + Glycine + H2O <=> Tetrahydrofolate + L-Serine (R00945, EC 2.1.2.1). Catalysed by glycine hydroxymethyltransferase: glyA (BE73_20360).
Hydroxypyruvate => D-Glycerate. D-Glycerate + NAD+ <=> Hydroxypyruvate + NADH + H+ (R01388, EC 1.1.1.81). Catalysed by glyoxylate/hydroxypyruvate/2-ketogluconate reductase: BE73_14660.
Hydroxypyruvate => D-Glycerate. D-Glycerate + NADP+ <=> Hydroxypyruvate + NADPH + H+ (R01392, EC 1.1.1.79, 1.1.1.81). Catalysed by glyoxylate/hydroxypyruvate/2-ketogluconate reductase: BE73_14660.
Glycine => Ammonia. Glycine + Tetrahydrofolate + NAD+ <=> 5,10-Methylenetetrahydrofolate + Ammonia + CO2 + NADH + H+ (R01221, EC 1.4.1.27). Catalysed by glycine cleavage system P protein (glycine dehydrogenase): BE73_17030; dihydrolipoyl dehydrogenase: BE73_04120, BE73_08210; glycine cleavage system T protein (aminomethyltransferase): gcvT (BE73_06585).
Glycolate <=> Glyoxylate. Glycolate + NADP+ <=> Glyoxylate + NADPH + H+ (R00465, EC 1.1.1.79). Catalysed by glyoxylate/hydroxypyruvate/2-ketogluconate reductase: BE73_14660.
L-Glutamate => L-Glutamine. ATP + L-Glutamate + Ammonia <=> ADP + Orthophosphate + L-Glutamine (R00253, EC 6.3.1.2). Catalysed by glutamine synthetase: BE73_09435, BE73_09445, glnA (BE73_23220).
D-Glycerate => 2-Phospho-D-glycerate. D-Glycerate + ATP <=> 2-Phospho-D-glycerate + ADP (R08572, EC 2.7.1.165). Catalysed by glycerate 2-kinase: BE73_24010.
Acetate => Acetyl-CoA. ATP + Acetate + CoA <=> AMP + Diphosphate + Acetyl-CoA (R00235, EC 6.2.1.1). Catalysed by acetyl-CoA synthetase: BE73_22570.
4-Hydroxy-2-oxoglutarate <=> Pyruvate + Glyoxylate (R00470, EC 4.1.3.42). Catalysed by 2-dehydro-3-deoxyphosphogluconate aldolase / (4S)-4-hydroxy-2-oxoglutarate aldolase: BE73_12665.
N-Formylderivatives => Formate. N-Formyl-L-glutamate + H2O <=> Formate + L-Glutamate (R00525, EC 3.5.1.68). Catalysed by N-formylglutamate deformylase: BE73_13995.
N-Formylderivatives => Formate. 10-Formyltetrahydrofolate + H2O <=> Formate + Tetrahydrofolate (R00944, EC 3.5.1.10). Catalysed by formyltetrahydrofolate deformylase: BE73_01635.

Name of this pathway: Glyoxylate and dicarboxylate metabolism - Xanthomonas oryzae pv. oryzicola CFBP7342
KEGG pathway xoz00630
Class: Metabolism > Carbohydrate metabolism

[Modules complete in this genome]
Glycine cleavage system (M00621)
